AGORA2 Enterococcus faecalis SF5039: Thiamine metabolism
Organism: Enterococcus faecalis SF5039
9 reactions and 11 genes.

1. tRNA uracil 4-sulfurtransferase (THII)
   Adenylyl-[ThiS protein] + S-sulfanylcysteine-[IscS protein] + Nicotinamide adenine dinucleotide phosphate - reduced <-> AMP + HS-[IscS protein] + Nicotinamide adenine dinucleotide phosphate + Thiocarboxy-[ThiS protein]  (cytosol)
   Genes: 1169252.3.484_15.peg

2. thiazole phosphate synthesis (THZPSN)
   ATP + L-cysteine + 1-deoxy-D-xylulose 5-phosphate + L-tyrosine -> 4-Hydroxy-benzyl alcohol + 4-Methyl-5-(2-phosphoethyl)-thiazole + L-alanine + AMP + Carbon dioxide + Water + proton + Diphosphate  (cytosol)
   Genes: unknown genes and (WUI_RS17925 or WUI_RS19330) and unknown gene

3. thiamine-phosphate diphosphorylase (TMPPP), EC 2.5.1.3
   2-Methyl-4-amino-5-hydroxymethylpyrimidine diphosphate + 4-Methyl-5-(2-phosphoethyl)-thiazole + proton -> Diphosphate + Thiamin monophosphate  (cytosol)
   Genes: WUI_RS04725

4. Thiamine-phosphate diphosphorylase (TMPPP_1)
   2-Methyl-4-amino-5-hydroxymethylpyrimidine diphosphate + 4-Methyl-5-[2-(phosphonooxy)ethyl]-1,3-thiazole-2-carboxylate + 2 proton <-> Carbon dioxide + Diphosphate + Thiamin monophosphate  (cytosol)
   Genes: 1169252.3.2638_5.peg

5. Thiamin Pyrophosphokinase (Ec 2.7.6.2) (TMDPK)
   ATP + Thiamin -> AMP + proton + Thiamine diphosphate  (cytosol)
   Genes: WUI_RS06045

6. thiaminase (TMN), EC 3.5.99.2
   Water + Thiamin -> 4-Amino-5-hydroxymethyl-2-methylpyrimidine + 4-Methyl-5-(2-hydroxyethyl)-thiazole + proton  (cytosol)
   Genes: WUI_RS04680

7. hydroxymethylpyrimidine kinase (ATP) (HMPK1), EC 2.7.1.49
   4-Amino-5-hydroxymethyl-2-methylpyrimidine + ATP -> 4-Amino-2-methyl-5-phosphomethylpyrimidine + ADP + proton  (cytosol)
   Genes: WUI_RS04720

8. phosphomethylpyrimidine kinase (PMPK), EC 2.7.4.7
   4-Amino-2-methyl-5-phosphomethylpyrimidine + ATP -> 2-Methyl-4-amino-5-hydroxymethylpyrimidine diphosphate + ADP  (cytosol)
   Genes: 1169252.3.233_18.peg or 1169252.3.2637_18.peg

9. hydroxyethylthiazole kinase (HETZK), EC 2.7.1.50
   4-Methyl-5-(2-hydroxyethyl)-thiazole + ATP -> 4-Methyl-5-(2-phosphoethyl)-thiazole + ADP + proton  (cytosol)
   Genes: WUI_RS04730

Genes: WUI_RS04730, WUI_RS04720, 1169252.3.233_18.peg, 1169252.3.2637_18.peg, 1169252.3.484_15.peg, WUI_RS17925, WUI_RS19330, WUI_RS06045, WUI_RS04680, WUI_RS04725, 1169252.3.2638_5.peg